A KEGG organism pathway
Organism: Pyramidobacter piscolens (Prokaryotes > Bacteria > Synergistota > Pyramidobacter) (part 1 of 4)
Projected from a reference pathway through KEGG orthologs, so not all of it need apply to this organism.

Reaction sequence 1:
1. Acetyl-[acyl-carrier protein] + Malonyl-[acyl-carrier protein] <=> Acetoacetyl-[acp]. Acetyl-[acyl-carrier protein] + Malonyl-[acyl-carrier protein] <=> Acetoacetyl-[acp] + CO2 + Acyl-carrier protein (R04355, EC 2.3.1.179). Catalysed by 3-oxoacyl-[acyl-carrier-protein] synthase II: CE91St28_18400.
2. Acetoacetyl-[acp] <=> (3R)-3-Hydroxybutanoyl-[acyl-carrier protein]. (3R)-3-Hydroxybutanoyl-[acyl-carrier protein] + NADP+ <=> Acetoacetyl-[acp] + NADPH + H+ (R04533, EC 1.1.1.100). Catalysed by 3-oxoacyl-[acyl-carrier protein] reductase: fabG (CE91St28_03360), CE91St28_18420.
3. (3R)-3-Hydroxybutanoyl-[acyl-carrier protein] <=> But-2-enoyl-[acyl-carrier protein]. (3R)-3-Hydroxybutanoyl-[acyl-carrier protein] <=> But-2-enoyl-[acyl-carrier protein] + H2O (R04428, EC 4.2.1.59). Catalysed by 3-hydroxyacyl-[acyl-carrier-protein] dehydratase: fabZ (CE91St28_16370).
4. But-2-enoyl-[acyl-carrier protein] <=> Butyryl-[acp]. Butyryl-[acp] + NAD+ <=> But-2-enoyl-[acyl-carrier protein] + NADH + H+ (R04429, EC 1.3.1.9). Catalysed by enoyl-[acyl-carrier protein] reductase II: CE91St28_18440.
5. Butyryl-[acp] + Malonyl-[acyl-carrier protein] <=> 3-Oxohexanoyl-[acp]. Butyryl-[acp] + Malonyl-[acyl-carrier protein] <=> 3-Oxohexanoyl-[acp] + CO2 + Acyl-carrier protein (R04952, EC 2.3.1.179). Catalysed by 3-oxoacyl-[acyl-carrier-protein] synthase II: CE91St28_18400.
6. 3-Oxohexanoyl-[acp] <=> (3R)-3-Hydroxyhexanoyl-[acyl-carrier protein]. (3R)-3-Hydroxyhexanoyl-[acyl-carrier protein] + NADP+ <=> 3-Oxohexanoyl-[acp] + NADPH + H+ (R04953, EC 1.1.1.100). Catalysed by 3-oxoacyl-[acyl-carrier protein] reductase: fabG, CE91St28_18420.
7. (3R)-3-Hydroxyhexanoyl-[acyl-carrier protein] <=> trans-Hex-2-enoyl-[acp]. (3R)-3-Hydroxyhexanoyl-[acyl-carrier protein] <=> trans-Hex-2-enoyl-[acp] + H2O (R04954, EC 4.2.1.59). Catalysed by 3-hydroxyacyl-[acyl-carrier-protein] dehydratase: fabZ.
8. trans-Hex-2-enoyl-[acp] <=> Hexanoyl-[acp]. Hexanoyl-[acp] + NAD+ <=> trans-Hex-2-enoyl-[acp] + NADH + H+ (R04955, EC 1.3.1.9). Catalysed by enoyl-[acyl-carrier protein] reductase II: CE91St28_18440.
9. Hexanoyl-[acp] + Malonyl-[acyl-carrier protein] <=> 3-Oxooctanoyl-[acp]. Hexanoyl-[acp] + Malonyl-[acyl-carrier protein] <=> 3-Oxooctanoyl-[acp] + CO2 + Acyl-carrier protein (R04957, EC 2.3.1.179). Catalysed by 3-oxoacyl-[acyl-carrier-protein] synthase II: CE91St28_18400.
10. 3-Oxooctanoyl-[acp] <=> (3R)-3-Hydroxyoctanoyl-[acyl-carrier protein]. (3R)-3-Hydroxyoctanoyl-[acyl-carrier protein] + NADP+ <=> 3-Oxooctanoyl-[acp] + NADPH + H+ (R04536, EC 1.1.1.100). Catalysed by 3-oxoacyl-[acyl-carrier protein] reductase: fabG, CE91St28_18420.
11. (3R)-3-Hydroxyoctanoyl-[acyl-carrier protein] <=> trans-Oct-2-enoyl-[acp]. (3R)-3-Hydroxyoctanoyl-[acyl-carrier protein] <=> trans-Oct-2-enoyl-[acp] + H2O (R04537, EC 4.2.1.59). Catalysed by 3-hydroxyacyl-[acyl-carrier-protein] dehydratase: fabZ.
12. trans-Oct-2-enoyl-[acp] <=> Octanoyl-[acp]. Octanoyl-[acp] + NAD+ <=> trans-Oct-2-enoyl-[acp] + NADH + H+ (R04958, EC 1.3.1.9). Catalysed by enoyl-[acyl-carrier protein] reductase II: CE91St28_18440.
13. Octanoyl-[acp] + Malonyl-[acyl-carrier protein] <=> 3-Oxodecanoyl-[acp]. Octanoyl-[acp] + Malonyl-[acyl-carrier protein] <=> 3-Oxodecanoyl-[acp] + CO2 + Acyl-carrier protein (R04960, EC 2.3.1.179). Catalysed by 3-oxoacyl-[acyl-carrier-protein] synthase II: CE91St28_18400.
14. 3-Oxodecanoyl-[acp] <=> (3R)-3-Hydroxydecanoyl-[acyl-carrier protein]. (3R)-3-Hydroxydecanoyl-[acyl-carrier protein] + NADP+ <=> 3-Oxodecanoyl-[acp] + NADPH (R04534, EC 1.1.1.100). Catalysed by 3-oxoacyl-[acyl-carrier protein] reductase: fabG, CE91St28_18420.
15. (3R)-3-Hydroxydecanoyl-[acyl-carrier protein] <=> trans-Dec-2-enoyl-[acp]. (3R)-3-Hydroxydecanoyl-[acyl-carrier protein] <=> trans-Dec-2-enoyl-[acp] + H2O (R04535, EC 4.2.1.59). Catalysed by 3-hydroxyacyl-[acyl-carrier-protein] dehydratase: fabZ.
16. trans-Dec-2-enoyl-[acp] <=> Decanoyl-[acp]. Decanoyl-[acp] + NAD+ <=> trans-Dec-2-enoyl-[acp] + NADH + H+ (R04961, EC 1.3.1.9). Catalysed by enoyl-[acyl-carrier protein] reductase II: CE91St28_18440.
17. Decanoyl-[acp] + Malonyl-[acyl-carrier protein] <=> 3-Oxododecanoyl-[acp]. Decanoyl-[acp] + Malonyl-[acyl-carrier protein] <=> 3-Oxododecanoyl-[acp] + CO2 + Acyl-carrier protein (R04963, EC 2.3.1.179). Catalysed by 3-oxoacyl-[acyl-carrier-protein] synthase II: CE91St28_18400.
18. 3-Oxododecanoyl-[acp] <=> (3R)-3-Hydroxydodecanoyl-[acyl-carrier protein]. (3R)-3-Hydroxydodecanoyl-[acyl-carrier protein] + NADP+ <=> 3-Oxododecanoyl-[acp] + NADPH + H+ (R04964, EC 1.1.1.100). Catalysed by 3-oxoacyl-[acyl-carrier protein] reductase: fabG, CE91St28_18420.
19. (3R)-3-Hydroxydodecanoyl-[acyl-carrier protein] <=> trans-Dodec-2-enoyl-[acp]. (3R)-3-Hydroxydodecanoyl-[acyl-carrier protein] <=> trans-Dodec-2-enoyl-[acp] + H2O (R04965, EC 4.2.1.59). Catalysed by 3-hydroxyacyl-[acyl-carrier-protein] dehydratase: fabZ.
20. trans-Dodec-2-enoyl-[acp] <=> Dodecanoyl-[acyl-carrier protein]. Dodecanoyl-[acyl-carrier protein] + NAD+ <=> trans-Dodec-2-enoyl-[acp] + NADH + H+ (R04724, EC 1.3.1.9). Catalysed by enoyl-[acyl-carrier protein] reductase II: CE91St28_18440.
21. Dodecanoyl-[acyl-carrier protein] + Malonyl-[acyl-carrier protein] <=> 3-Oxotetradecanoyl-[acp]. Dodecanoyl-[acyl-carrier protein] + Malonyl-[acyl-carrier protein] <=> 3-Oxotetradecanoyl-[acp] + CO2 + Acyl-carrier protein (R04726, EC 2.3.1.179). Catalysed by 3-oxoacyl-[acyl-carrier-protein] synthase II: CE91St28_18400.
22. 3-Oxotetradecanoyl-[acp] <=> (3R)-3-Hydroxytetradecanoyl-[acyl-carrier protein]. (3R)-3-Hydroxytetradecanoyl-[acyl-carrier protein] + NADP+ <=> 3-Oxotetradecanoyl-[acp] + NADPH + H+ (R04566, EC 1.1.1.100). Catalysed by 3-oxoacyl-[acyl-carrier protein] reductase: fabG, CE91St28_18420.
23. (3R)-3-Hydroxytetradecanoyl-[acyl-carrier protein] <=> trans-Tetradec-2-enoyl-[acp]. (3R)-3-Hydroxytetradecanoyl-[acyl-carrier protein] <=> trans-Tetradec-2-enoyl-[acp] + H2O (R04568, EC 4.2.1.59). Catalysed by 3-hydroxyacyl-[acyl-carrier-protein] dehydratase: fabZ.
24. trans-Tetradec-2-enoyl-[acp] <=> Tetradecanoyl-[acp]. Tetradecanoyl-[acp] + NAD+ <=> trans-Tetradec-2-enoyl-[acp] + NADH + H+ (R04966, EC 1.3.1.9). Catalysed by enoyl-[acyl-carrier protein] reductase II: CE91St28_18440.
25. Tetradecanoyl-[acp] + Malonyl-[acyl-carrier protein] <=> 3-Oxohexadecanoyl-[acp]. Tetradecanoyl-[acp] + Malonyl-[acyl-carrier protein] <=> 3-Oxohexadecanoyl-[acp] + CO2 + Acyl-carrier protein (R04968, EC 2.3.1.179). Catalysed by 3-oxoacyl-[acyl-carrier-protein] synthase II: CE91St28_18400.
26. 3-Oxohexadecanoyl-[acp] <=> (3R)-3-Hydroxypalmitoyl-[acyl-carrier protein]. (3R)-3-Hydroxypalmitoyl-[acyl-carrier protein] + NADP+ <=> 3-Oxohexadecanoyl-[acp] + NADPH + H+ (R04543, EC 1.1.1.100). Catalysed by 3-oxoacyl-[acyl-carrier protein] reductase: fabG, CE91St28_18420.
27. (3R)-3-Hydroxypalmitoyl-[acyl-carrier protein] <=> trans-Hexadec-2-enoyl-[acp]. (3R)-3-Hydroxypalmitoyl-[acyl-carrier protein] <=> trans-Hexadec-2-enoyl-[acp] + H2O (R04544, EC 4.2.1.59). Catalysed by 3-hydroxyacyl-[acyl-carrier-protein] dehydratase: fabZ.
28. trans-Hexadec-2-enoyl-[acp] <=> Hexadecanoyl-[acp]. Hexadecanoyl-[acp] + NAD+ <=> trans-Hexadec-2-enoyl-[acp] + NADH + H+ (R04969, EC 1.3.1.9). Catalysed by enoyl-[acyl-carrier protein] reductase II: CE91St28_18440.

Reaction sequence 2:
1. 5-Phospho-alpha-D-ribose 1-diphosphate <=> 1-(5-Phospho-D-ribosyl)-ATP. 1-(5-Phospho-D-ribosyl)-ATP + Diphosphate <=> ATP + 5-Phospho-alpha-D-ribose 1-diphosphate (R01071, EC 2.4.2.17). Catalysed by ATP phosphoribosyltransferase: hisG (CE91St28_05270); ATP phosphoribosyltransferase regulatory subunit: CE91St28_05280.
2. 1-(5-Phospho-D-ribosyl)-ATP <=> Phosphoribosyl-AMP. 1-(5-Phospho-D-ribosyl)-ATP + H2O <=> Phosphoribosyl-AMP + Diphosphate (R04035, EC 3.6.1.31). Catalysed by phosphoribosyl-AMP cyclohydrolase / phosphoribosyl-ATP pyrophosphohydrolase: hisI (CE91St28_05200).
3. Phosphoribosyl-AMP <=> 5-(5-Phospho-D-ribosylaminoformimino)-1-(5-phosphoribosyl)-imidazole-4-carboxamide. Phosphoribosyl-AMP + H2O <=> 5-(5-Phospho-D-ribosylaminoformimino)-1-(5-phosphoribosyl)-imidazole-4-carboxamide (R04037, EC 3.5.4.19). Catalysed by phosphoribosyl-AMP cyclohydrolase / phosphoribosyl-ATP pyrophosphohydrolase: hisI.
4. 5-(5-Phospho-D-ribosylaminoformimino)-1-(5-phosphoribosyl)-imidazole-4-carboxamide <=> N-(5'-Phospho-D-1'-ribulosylformimino)-5-amino-1-(5''-phospho-D-ribosyl)-4-imidazolecarboxamide (R04640, EC 5.3.1.16). Catalysed by phosphoribosylformimino-5-aminoimidazole carboxamide ribotide isomerase: hisA (CE91St28_05220).
5. N-(5'-Phospho-D-1'-ribulosylformimino)-5-amino-1-(5''-phospho-D-ribosyl)-4-imidazolecarboxamide <=> D-erythro-1-(Imidazol-4-yl)glycerol 3-phosphate. N-(5'-Phospho-D-1'-ribulosylformimino)-5-amino-1-(5''-phospho-D-ribosyl)-4-imidazolecarboxamide + L-Glutamine <=> D-erythro-1-(Imidazol-4-yl)glycerol 3-phosphate + 1-(5'-Phosphoribosyl)-5-amino-4-imidazolecarboxamide + L-Glutamate (R04558, EC 4.3.2.10). Catalysed by imidazole glycerol-phosphate synthase subunit HisF: hisF (CE91St28_05210); imidazole glycerol-phosphate synthase subunit HisH: hisH (CE91St28_05230).
6. D-erythro-1-(Imidazol-4-yl)glycerol 3-phosphate <=> 3-(Imidazol-4-yl)-2-oxopropyl phosphate. D-erythro-1-(Imidazol-4-yl)glycerol 3-phosphate <=> 3-(Imidazol-4-yl)-2-oxopropyl phosphate + H2O (R03457, EC 4.2.1.19). Catalysed by imidazoleglycerol-phosphate dehydratase: hisB (CE91St28_05240).
7. 3-(Imidazol-4-yl)-2-oxopropyl phosphate <=> L-Histidinol phosphate. L-Histidinol phosphate + 2-Oxoglutarate <=> 3-(Imidazol-4-yl)-2-oxopropyl phosphate + L-Glutamate (R03243, EC 2.6.1.9). Catalysed by histidinol-phosphate aminotransferase: hisC (CE91St28_05250).
8. L-Histidinol phosphate <=> L-Histidinol. L-Histidinol phosphate + H2O <=> L-Histidinol + Orthophosphate (R03013, EC 3.1.3.15). Catalysed by histidinol-phosphatase (PHP family): hisK (CE91St28_05190), CE91St28_20590.
9. L-Histidinol <=> L-Histidinal. L-Histidinol + NAD+ <=> L-Histidinal + NADH + H+ (R03012, EC 1.1.1.23). Catalysed by histidinol dehydrogenase: hisD (CE91St28_05260).
10. L-Histidinal <=> L-Histidine. L-Histidinal + H2O + NAD+ <=> L-Histidine + NADH + H+ (R01163, EC 1.1.1.23). Catalysed by histidinol dehydrogenase: hisD.

Reaction sequence 3:
1. alpha-D-Glucose <=> alpha-D-Glucose 6-phosphate. ATP + alpha-D-Glucose <=> ADP + alpha-D-Glucose 6-phosphate (R01786, EC 2.7.1.2). Catalysed by glucokinase: CE91St28_22820.
2. alpha-D-Glucose 6-phosphate <=> D-Fructose 6-phosphate (R13199, EC 5.3.1.9). Catalysed by glucose-6-phosphate isomerase: CE91St28_17990.
3. D-Fructose 6-phosphate <=> D-Fructose 1,6-bisphosphate. ATP + D-Fructose 6-phosphate <=> ADP + D-Fructose 1,6-bisphosphate (R00756, EC 2.7.1.11). Catalysed by 6-phosphofructokinase 1: pfkA (CE91St28_16110).
4. D-Fructose 1,6-bisphosphate <=> Glycerone phosphate + D-Glyceraldehyde 3-phosphate (R01068, EC 4.1.2.13). Catalysed by fructose-bisphosphate aldolase, class II: CE91St28_12520.
5. Glycerone phosphate <=> D-Glyceraldehyde 3-phosphate. D-Glyceraldehyde 3-phosphate <=> Glycerone phosphate (R01015, EC 5.3.1.1). Catalysed by triosephosphate isomerase (TIM): tpiA (CE91St28_15790).
6. D-Glyceraldehyde 3-phosphate <=> 3-Phospho-D-glyceroyl phosphate. D-Glyceraldehyde 3-phosphate + Orthophosphate + NAD+ <=> 3-Phospho-D-glyceroyl phosphate + NADH + H+ (R01061, EC 1.2.1.12). Catalysed by glyceraldehyde 3-phosphate dehydrogenase (phosphorylating): CE91St28_10660.
7. 3-Phospho-D-glyceroyl phosphate <=> 3-Phospho-D-glycerate. ATP + 3-Phospho-D-glycerate <=> ADP + 3-Phospho-D-glyceroyl phosphate (R01512, EC 2.7.2.3). Catalysed by phosphoglycerate kinase: pgk (CE91St28_10670).
8. 3-Phospho-D-glycerate <=> 2-Phospho-D-glycerate. 2-Phospho-D-glycerate <=> 3-Phospho-D-glycerate (R01518, EC 5.4.2.11). Catalysed by 2,3-bisphosphoglycerate-dependent phosphoglycerate mutase: gpmA_1 (CE91St28_01660), gpmA_2 (CE91St28_15650).
9. 2-Phospho-D-glycerate <=> Phosphoenolpyruvate. 2-Phospho-D-glycerate <=> Phosphoenolpyruvate + H2O (R00658, EC 4.2.1.11). Catalysed by enolase 1/2/3: eno (CE91St28_05520).
10. Phosphoenolpyruvate <=> Pyruvate. ATP + Pyruvate <=> ADP + Phosphoenolpyruvate (R00200, EC 2.7.1.40). Catalysed by pyruvate kinase: CE91St28_18770.

Reaction sequence 4:
1. Cob(II)yrinate a,c diamide <=> Adenosyl cobyrinate a,c diamide. 2 ATP + 2 Cob(II)yrinate a,c diamide + [Reduced NADPH---hemoprotein reductase] <=> 2 Triphosphate + 2 Adenosyl cobyrinate a,c diamide + [Oxidized NADPH---hemoprotein reductase] (R12184, EC 2.5.1.17). Catalysed by cob(I)alamin adenosyltransferase: btuR (CE91St28_11030).
2. Adenosyl cobyrinate a,c diamide <=> Adenosyl cobyrinate hexaamide. Adenosyl cobyrinate a,c diamide + 4 L-Glutamine + 4 ATP + 4 H2O <=> Adenosyl cobyrinate hexaamide + 4 L-Glutamate + 4 Orthophosphate + 4 ADP (R05225, EC 6.3.5.10). Catalysed by adenosylcobyric acid synthase: cobQ (CE91St28_00620).
3. Adenosyl cobyrinate hexaamide <=> Adenosyl cobinamide. ATP + Adenosyl cobyrinate hexaamide + (R)-1-Aminopropan-2-ol <=> ADP + Orthophosphate + Adenosyl cobinamide (R07302, EC 6.3.1.10). Catalysed by adenosylcobinamide-phosphate synthase: cbiB (CE91St28_02630).
4. Adenosyl cobinamide <=> Adenosyl cobinamide phosphate. Adenosyl cobinamide + ATP <=> Adenosyl cobinamide phosphate + ADP (R05221, EC 2.7.1.156). Catalysed by adenosylcobinamide kinase / adenosylcobinamide-phosphate guanylyltransferase: CE91St28_02660, CE91St28_20750. Alternatively: Adenosyl cobinamide + GTP <=> Adenosyl cobinamide phosphate + GDP (R06558, EC 2.7.1.156). Catalysed by adenosylcobinamide kinase / adenosylcobinamide-phosphate guanylyltransferase: CE91St28_02660, CE91St28_20750.
- Alternative to steps 3-4: Adenosyl cobyrinate hexaamide <=> Adenosyl cobinamide phosphate. Adenosyl cobyrinate hexaamide + D-1-Aminopropan-2-ol O-phosphate + ATP <=> Adenosyl cobinamide phosphate + ADP + Orthophosphate (R06529, EC 6.3.1.10). Catalysed by adenosylcobinamide-phosphate synthase: cbiB.
5. Adenosyl cobinamide phosphate <=> Adenosine-GDP-cobinamide. Adenosyl cobinamide phosphate + GTP <=> Adenosine-GDP-cobinamide + Diphosphate (R05222, EC 2.7.7.62). Catalysed by adenosylcobinamide kinase / adenosylcobinamide-phosphate guanylyltransferase: CE91St28_02660, CE91St28_20750.
6. New starting compound: Dimethylbenzimidazole <=> N1-(5-Phospho-alpha-D-ribosyl)-5,6-dimethylbenzimidazole. Nicotinate D-ribonucleotide + Dimethylbenzimidazole <=> Nicotinate + N1-(5-Phospho-alpha-D-ribosyl)-5,6-dimethylbenzimidazole + H+ (R04148, EC 2.4.2.21). Catalysed by nicotinate-nucleotide--dimethylbenzimidazole phosphoribosyltransferase: cobT (CE91St28_02680).
7. N1-(5-Phospho-alpha-D-ribosyl)-5,6-dimethylbenzimidazole <=> alpha-Ribazole. N1-(5-Phospho-alpha-D-ribosyl)-5,6-dimethylbenzimidazole + H2O <=> alpha-Ribazole + Orthophosphate (R04594, EC 3.1.3.73). Catalysed by alpha-ribazole phosphatase: CE91St28_02640; ribonuclease H / adenosylcobalamin/alpha-ribazole phosphatase: CE91St28_18650.
8. Adenosine-GDP-cobinamide + alpha-Ribazole <=> Cobamide coenzyme. Cobamide coenzyme + GMP <=> Adenosine-GDP-cobinamide + alpha-Ribazole (R05223, EC 2.7.8.26). Catalysed by adenosylcobinamide-GDP ribazoletransferase: cobS (CE91St28_02650).

Reaction sequence 5:
1. Oxaloacetate <=> Phosphoenolpyruvate. ATP + Oxaloacetate <=> ADP + Phosphoenolpyruvate + CO2 (R00341, EC 4.1.1.49). Catalysed by phosphoenolpyruvate carboxykinase (ATP): CE91St28_04400.
2. Phosphoenolpyruvate <=> 2-Phospho-D-glycerate. Reaction R00658 (eno), as in step 9 of reaction sequence 3.
3. 2-Phospho-D-glycerate <=> 3-Phospho-D-glycerate. Reaction R01518 (gpmA_1, gpmA_2), as in step 8 of reaction sequence 3.
4. 3-Phospho-D-glycerate <=> 3-Phospho-D-glyceroyl phosphate. Reaction R01512 (pgk), as in step 7 of reaction sequence 3.
5. 3-Phospho-D-glyceroyl phosphate <=> D-Glyceraldehyde 3-phosphate. Reaction R01061 (CE91St28_10660), as in step 6 of reaction sequence 3.
6. D-Glyceraldehyde 3-phosphate <=> Glycerone phosphate. Reaction R01015 (tpiA), as in step 5 of reaction sequence 3.
7. Glycerone phosphate + D-Glyceraldehyde 3-phosphate <=> D-Fructose 1,6-bisphosphate. Reaction R01068 (CE91St28_12520), as in step 4 of reaction sequence 3.
8. D-Fructose 1,6-bisphosphate <=> D-Fructose 6-phosphate. D-Fructose 1,6-bisphosphate + H2O <=> D-Fructose 6-phosphate + Orthophosphate (R00762, EC 3.1.3.11). Catalysed by fructose-1,6-bisphosphatase II: CE91St28_15430.

Reaction sequence 6:
1. D-Fructose 6-phosphate <=> D-Glucosamine 6-phosphate. L-Glutamine + D-Fructose 6-phosphate <=> L-Glutamate + D-Glucosamine 6-phosphate (R00768, EC 2.6.1.16). Catalysed by glutamine---fructose-6-phosphate transaminase (isomerizing): glmS (CE91St28_18730).
2. D-Glucosamine 6-phosphate <=> alpha-D-Glucosamine 1-phosphate. alpha-D-Glucosamine 1-phosphate <=> D-Glucosamine 6-phosphate (R02060, EC 5.4.2.10). Catalysed by phosphoglucosamine mutase: glmM (CE91St28_18740).
3. alpha-D-Glucosamine 1-phosphate <=> N-Acetyl-alpha-D-glucosamine 1-phosphate. Acetyl-CoA + alpha-D-Glucosamine 1-phosphate <=> CoA + N-Acetyl-alpha-D-glucosamine 1-phosphate (R05332, EC 2.3.1.157). Catalysed by bifunctional UDP-N-acetylglucosamine pyrophosphorylase / glucosamine-1-phosphate N-acetyltransferase: glmU (CE91St28_17440).
4. N-Acetyl-alpha-D-glucosamine 1-phosphate <=> UDP-N-acetyl-alpha-D-glucosamine. UTP + N-Acetyl-alpha-D-glucosamine 1-phosphate <=> Diphosphate + UDP-N-acetyl-alpha-D-glucosamine (R00416, EC 2.7.7.23). Catalysed by bifunctional UDP-N-acetylglucosamine pyrophosphorylase / glucosamine-1-phosphate N-acetyltransferase: glmU.
5. UDP-N-acetyl-alpha-D-glucosamine <=> UDP-N-acetyl-3-(1-carboxyvinyl)-D-glucosamine. Phosphoenolpyruvate + UDP-N-acetyl-alpha-D-glucosamine <=> UDP-N-acetyl-3-(1-carboxyvinyl)-D-glucosamine + Orthophosphate (R00660, EC 2.5.1.7). Catalysed by UDP-N-acetylglucosamine 1-carboxyvinyltransferase: murA (CE91St28_13430).
6. UDP-N-acetyl-3-(1-carboxyvinyl)-D-glucosamine <=> UDP-N-acetylmuramate. UDP-N-acetylmuramate + NAD+ <=> UDP-N-acetyl-3-(1-carboxyvinyl)-D-glucosamine + NADH + H+ (R03191, EC 1.3.1.98). Catalysed by UDP-N-acetylmuramate dehydrogenase: murB1 (CE91St28_19010). Alternatively: UDP-N-acetylmuramate + NADP+ <=> UDP-N-acetyl-3-(1-carboxyvinyl)-D-glucosamine + NADPH + H+ (R03192, EC 1.3.1.98). Catalysed by UDP-N-acetylmuramate dehydrogenase: murB1.

Reaction sequence 7:
1. Pantothenate <=> D-4'-Phosphopantothenate. ATP + Pantothenate <=> ADP + D-4'-Phosphopantothenate (R03018, EC 2.7.1.33). Catalysed by type III pantothenate kinase: coaX (CE91St28_24220).
2. D-4'-Phosphopantothenate <=> (R)-4'-Phosphopantothenoyl-L-cysteine. CTP + D-4'-Phosphopantothenate + L-Cysteine <=> CMP + Diphosphate + (R)-4'-Phosphopantothenoyl-L-cysteine (R04231, EC 6.3.2.5). Catalysed by phosphopantothenoylcysteine decarboxylase / phosphopantothenate---cysteine ligase: dfp (CE91St28_24230).
3. (R)-4'-Phosphopantothenoyl-L-cysteine <=> Pantetheine 4'-phosphate. (R)-4'-Phosphopantothenoyl-L-cysteine <=> Pantetheine 4'-phosphate + CO2 (R03269, EC 4.1.1.36). Catalysed by phosphopantothenoylcysteine decarboxylase / phosphopantothenate---cysteine ligase: dfp.
4. Pantetheine 4'-phosphate <=> Dephospho-CoA. ATP + Pantetheine 4'-phosphate <=> Diphosphate + Dephospho-CoA (R03035, EC 2.7.7.3). Catalysed by pantetheine-phosphate adenylyltransferase: coaD (CE91St28_18510).
5. Dephospho-CoA <=> CoA. ATP + Dephospho-CoA <=> ADP + CoA (R00130, EC 2.7.1.24). Catalysed by dephospho-CoA kinase: coaE (CE91St28_17620).

Reaction sequence 8:
1. D-Ribulose 5-phosphate <=> D-Arabinose 5-phosphate. D-Arabinose 5-phosphate <=> D-Ribulose 5-phosphate (R01530, EC 5.3.1.13). Catalysed by arabinose-5-phosphate isomerase: CE91St28_16270.
2. D-Arabinose 5-phosphate <=> 3-Deoxy-D-manno-octulosonate 8-phosphate. 3-Deoxy-D-manno-octulosonate 8-phosphate + Orthophosphate <=> Phosphoenolpyruvate + D-Arabinose 5-phosphate + H2O (R03254, EC 2.5.1.55). Catalysed by 2-dehydro-3-deoxyphosphooctonate aldolase (KDO 8-P synthase): kdsA (CE91St28_16280).
3. 3-Deoxy-D-manno-octulosonate 8-phosphate <=> 3-Deoxy-D-manno-octulosonate. 3-Deoxy-D-manno-octulosonate 8-phosphate + H2O <=> 3-Deoxy-D-manno-octulosonate + Orthophosphate (R03350, EC 3.1.3.45). Catalysed by 3-deoxy-D-manno-octulosonate 8-phosphate phosphatase (KDO 8-P phosphatase): CE91St28_16350.
4. 3-Deoxy-D-manno-octulosonate <=> CMP-3-deoxy-D-manno-octulosonate. CTP + 3-Deoxy-D-manno-octulosonate <=> Diphosphate + CMP-3-deoxy-D-manno-octulosonate (R03351, EC 2.7.7.38). Catalysed by 3-deoxy-manno-octulosonate cytidylyltransferase (CMP-KDO synthetase): kdsB (CE91St28_16240).

Reaction sequence 9:
1. Tetrahydrofolate <=> 5,10-Methylenetetrahydrofolate. 5,10-Methylenetetrahydrofolate + Glycine + H2O <=> Tetrahydrofolate + L-Serine (R00945, EC 2.1.2.1). Catalysed by glycine hydroxymethyltransferase: glyA_1 (CE91St28_02870), glyA_2 (CE91St28_04300).
2. 5,10-Methylenetetrahydrofolate <=> 5,10-Methenyltetrahydrofolate. 5,10-Methylenetetrahydrofolate + NADP+ <=> 5,10-Methenyltetrahydrofolate + NADPH (R01220, EC 1.5.1.5). Catalysed by methylenetetrahydrofolate dehydrogenase (NADP+) / methenyltetrahydrofolate cyclohydrolase: folD (CE91St28_04120).
3. 5,10-Methenyltetrahydrofolate <=> 10-Formyltetrahydrofolate. 5,10-Methenyltetrahydrofolate + H2O <=> 10-Formyltetrahydrofolate + H+ (R01655, EC 3.5.4.9). Catalysed by methylenetetrahydrofolate dehydrogenase (NADP+) / methenyltetrahydrofolate cyclohydrolase: folD; methenyltetrahydrofolate cyclohydrolase: fchA (CE91St28_04130), CE91St28_23710.
4. 10-Formyltetrahydrofolate <=> Tetrahydrofolate. Tetrahydrofolate + Formate + ATP <=> ADP + Orthophosphate + 10-Formyltetrahydrofolate (R00943, EC 6.3.4.3). Catalysed by formate--tetrahydrofolate ligase: CE91St28_04140.

Reaction sequence 10 (genes listed for only part of it):
1. L-Histidine <=> Urocanate. L-Histidine <=> Urocanate + Ammonia (R01168, EC 4.3.1.3). Catalysed by histidine ammonia-lyase: hutH (CE91St28_11320).
2. Urocanate <=> 4-Imidazolone-5-propanoate. 4-Imidazolone-5-propanoate <=> Urocanate + H2O (R02914, EC 4.2.1.49). Catalysed by urocanate hydratase: hutU (CE91St28_11330).
3. 4-Imidazolone-5-propanoate <=> N-Formimino-L-glutamate. 4-Imidazolone-5-propanoate + H2O <=> N-Formimino-L-glutamate (R02288, EC 3.5.2.7). Catalysed by imidazolonepropionase: hutI (CE91St28_11340).
4. N-Formimino-L-glutamate <=> N-Formyl-L-glutamate. Reaction R02286. No gene is listed for this step.
5. N-Formyl-L-glutamate <=> L-Glutamate. Reaction R00525. No gene is listed for this step.
- Alternative to steps 4-5: N-Formimino-L-glutamate <=> L-Glutamate. 5-Formiminotetrahydrofolate + L-Glutamate <=> Tetrahydrofolate + N-Formimino-L-glutamate (R02287, EC 2.1.2.5). Catalysed by glutamate formiminotransferase / 5-formyltetrahydrofolate cyclo-ligase: CE91St28_23720.

Reaction sequence 11:
1. Glycine + Lipoylprotein <=> [Protein]-S8-aminomethyldihydrolipoyllysine + CO2 (R03425, EC 1.4.4.2). Catalysed by glycine cleavage system P protein (glycine dehydrogenase) subunit 1: CE91St28_02300, gcvP (CE91St28_03090), CE91St28_03400, CE91St28_17150; glycine cleavage system P protein (glycine dehydrogenase) subunit 2: CE91St28_02310, gcvPB (CE91St28_03100), CE91St28_03390, CE91St28_17140.
2. [Protein]-S8-aminomethyldihydrolipoyllysine + Tetrahydrofolate <=> Dihydrolipoylprotein + 5,10-Methylenetetrahydrofolate + Ammonia (R04125, EC 2.1.2.10). Catalysed by glycine cleavage system T protein (aminomethyltransferase): gcvT (CE91St28_03070).
3. Dihydrolipoylprotein <=> Lipoylprotein. Dihydrolipoylprotein + NAD+ <=> Lipoylprotein + NADH + H+ (R03815, EC 1.8.1.4). Catalysed by dihydrolipoyl dehydrogenase: acoL_1 (CE91St28_03120), acoL_2 (CE91St28_03350), acoL_3 (CE91St28_18830).
4. From the substrate of step 2: Glycine + Tetrahydrofolate <=> Ammonia + 5,10-Methylenetetrahydrofolate. Glycine + Tetrahydrofolate + NAD+ <=> 5,10-Methylenetetrahydrofolate + Ammonia + CO2 + NADH + H+ (R01221, EC 1.4.1.27). Catalysed by glycine cleavage system P protein (glycine dehydrogenase) subunit 1: CE91St28_02300, gcvP, CE91St28_03400, CE91St28_17150; glycine cleavage system P protein (glycine dehydrogenase) subunit 2: CE91St28_02310, gcvPB, CE91St28_03390, CE91St28_17140; dihydrolipoyl dehydrogenase: acoL_1, acoL_2, acoL_3; glycine cleavage system T protein (aminomethyltransferase): gcvT; glycine cleavage system H protein: gcvH (CE91St28_03080).

Reaction sequence 12 (genes listed for only part of it):
1. Pyruvate + Thiamin diphosphate => 2-(alpha-Hydroxyethyl)thiamine diphosphate. Reaction R00014. No gene is listed for this step.
2. 2-(alpha-Hydroxyethyl)thiamine diphosphate + Enzyme N6-(lipoyl)lysine => [Dihydrolipoyllysine-residue acetyltransferase] S-acetyldihydrolipoyllysine + Thiamin diphosphate. Reaction R03270. No gene is listed for this step.
3. [Dihydrolipoyllysine-residue acetyltransferase] S-acetyldihydrolipoyllysine => Acetyl-CoA + Enzyme N6-(dihydrolipoyl)lysine. Acetyl-CoA + Enzyme N6-(dihydrolipoyl)lysine <=> CoA + [Dihydrolipoyllysine-residue acetyltransferase] S-acetyldihydrolipoyllysine (R02569, EC 2.3.1.12). Catalysed by pyruvate dehydrogenase E2 component (dihydrolipoyllysine-residue acetyltransferase): acoC_1 (CE91St28_03280), acoC_2 (CE91St28_18840).
- Alternative to steps 1-3: Pyruvate <=> Acetyl-CoA. Pyruvate + CoA + NAD+ <=> Acetyl-CoA + CO2 + NADH + H+ (R00209, EC 1.2.1.104). Catalysed by dihydrolipoyl dehydrogenase: acoL_1, acoL_2, acoL_3; pyruvate dehydrogenase E2 component (dihydrolipoyllysine-residue acetyltransferase): acoC_1, acoC_2. Alternatively: 2 Reduced ferredoxin + Acetyl-CoA + CO2 + 2 H+ <=> 2 Oxidized ferredoxin + Pyruvate + CoA (R01196, EC 1.2.7.1, 1.2.7.11). Catalysed by pyruvate ferredoxin oxidoreductase alpha subunit: CE91St28_02020; pyruvate ferredoxin oxidoreductase beta subunit: CE91St28_02010; pyruvate ferredoxin oxidoreductase delta subunit: CE91St28_02030; pyruvate ferredoxin oxidoreductase gamma subunit: CE91St28_02040; 2-oxoglutarate/2-oxoacid ferredoxin oxidoreductase subunit alpha: CE91St28_16490, CE91St28_18240; 2-oxoglutarate/2-oxoacid ferredoxin oxidoreductase subunit beta: CE91St28_16480, CE91St28_18230; pyruvate-ferredoxin/flavodoxin oxidoreductase: CE91St28_16520, nifJ2 (CE91St28_19360). Alternatively: Pyruvate + CoA + Oxidized flavodoxin <=> Acetyl-CoA + CO2 + Reduced flavodoxin (R10866, EC 1.2.8.1). Catalysed by pyruvate-ferredoxin/flavodoxin oxidoreductase: CE91St28_16520, nifJ2.
4. Enzyme N6-(dihydrolipoyl)lysine <=> Enzyme N6-(lipoyl)lysine. Enzyme N6-(dihydrolipoyl)lysine + NAD+ <=> Enzyme N6-(lipoyl)lysine + NADH + H+ (R07618, EC 1.8.1.4). Catalysed by dihydrolipoyl dehydrogenase: acoL_1, acoL_2, acoL_3.

Reaction sequence 13:
1. 5-(2-Hydroxyethyl)-4-methylthiazole <=> 4-Methyl-5-(2-phosphooxyethyl)thiazole. ATP + 5-(2-Hydroxyethyl)-4-methylthiazole <=> ADP + 4-Methyl-5-(2-phosphooxyethyl)thiazole (R04448, EC 2.7.1.50). Catalysed by hydroxyethylthiazole kinase: thiM (CE91St28_09250).
2. New starting compound: 4-Amino-5-hydroxymethyl-2-methylpyrimidine <=> 4-Amino-2-methyl-5-(phosphooxymethyl)pyrimidine. ATP + 4-Amino-5-hydroxymethyl-2-methylpyrimidine <=> ADP + 4-Amino-2-methyl-5-(phosphooxymethyl)pyrimidine (R03471, EC 2.7.1.49). Catalysed by hydroxymethylpyrimidine/phosphomethylpyrimidine kinase: thiK (CE91St28_03680).
3. 4-Amino-2-methyl-5-(phosphooxymethyl)pyrimidine <=> 4-Amino-5-hydroxymethyl-2-methylpyrimidine diphosphate. ATP + 4-Amino-2-methyl-5-(phosphooxymethyl)pyrimidine <=> ADP + 4-Amino-5-hydroxymethyl-2-methylpyrimidine diphosphate (R04509, EC 2.7.4.7). Catalysed by hydroxymethylpyrimidine/phosphomethylpyrimidine kinase: thiK.
4. 4-Amino-5-hydroxymethyl-2-methylpyrimidine diphosphate + 4-Methyl-5-(2-phosphooxyethyl)thiazole <=> Thiamin monophosphate. 4-Amino-5-hydroxymethyl-2-methylpyrimidine diphosphate + 4-Methyl-5-(2-phosphooxyethyl)thiazole <=> Diphosphate + Thiamin monophosphate (R03223, EC 2.5.1.3). Catalysed by thiamine-phosphate pyrophosphorylase: thiE2 (CE91St28_03690).

Reaction sequence 14:
1. L-Glutamate <=> L-Glutamyl 5-phosphate. ATP + L-Glutamate <=> ADP + L-Glutamyl 5-phosphate (R00239, EC 2.7.2.11). Catalysed by glutamate 5-kinase: proB (CE91St28_15050).
2. L-Glutamyl 5-phosphate <=> L-Glutamate 5-semialdehyde. L-Glutamate 5-semialdehyde + Orthophosphate + NADP+ <=> L-Glutamyl 5-phosphate + NADPH + H+ (R03313, EC 1.2.1.41). Catalysed by glutamate-5-semialdehyde dehydrogenase: proA (CE91St28_15060).
3. L-Glutamate 5-semialdehyde <=> (S)-1-Pyrroline-5-carboxylate. L-Glutamate 5-semialdehyde <=> (S)-1-Pyrroline-5-carboxylate + H2O (R03314). Non-enzymatic.
4. (S)-1-Pyrroline-5-carboxylate <=> L-Proline. L-Proline + NADP+ <=> (S)-1-Pyrroline-5-carboxylate + NADPH + H+ (R01251, EC 1.5.1.2). Catalysed by pyrroline-5-carboxylate reductase: proC (CE91St28_18310).

Reaction sequence 15:
1. Phosphatidate <=> CDP-diacylglycerol. CTP + Phosphatidate <=> Diphosphate + CDP-diacylglycerol (R01799, EC 2.7.7.41). Catalysed by phosphatidate cytidylyltransferase: CE91St28_13470.
2. CDP-diacylglycerol <=> Phosphatidylserine. CDP-diacylglycerol + L-Serine <=> CMP + Phosphatidylserine (R01800, EC 2.7.8.8). Catalysed by CDP-diacylglycerol---serine O-phosphatidyltransferase: CE91St28_09410.
3. Phosphatidylserine <=> Phosphatidylethanolamine. Phosphatidylserine <=> Phosphatidylethanolamine + CO2 (R02055, EC 4.1.1.65). Catalysed by phosphatidylserine decarboxylase: psd (CE91St28_09420).

Reaction sequence 16:
1. Carbamoyl phosphate + L-Ornithine <=> L-Citrulline. Carbamoyl phosphate + L-Ornithine <=> Orthophosphate + L-Citrulline (R01398, EC 2.1.3.3). Catalysed by ornithine carbamoyltransferase: arcB (CE91St28_24830).
2. L-Citrulline + L-Aspartate <=> N-(L-Arginino)succinate. ATP + L-Citrulline + L-Aspartate <=> AMP + Diphosphate + N-(L-Arginino)succinate (R01954, EC 6.3.4.5). Catalysed by argininosuccinate synthase: CE91St28_05320.
3. N-(L-Arginino)succinate <=> L-Arginine + Fumarate. N-(L-Arginino)succinate <=> Fumarate + L-Arginine (R01086, EC 4.3.2.1). Catalysed by argininosuccinate lyase: argH (CE91St28_06290).

Reaction sequence 17:
1. UDP-glucose <=> UDP-alpha-D-galactose (R00291, EC 5.1.3.2). Catalysed by UDP-glucose 4-epimerase: galE (CE91St28_09650).
2. UDP-alpha-D-galactose <=> UDP-alpha-D-galactofuranose (R00505, EC 5.4.99.9). Catalysed by UDP-galactopyranose mutase: glf (CE91St28_05100).

Reaction sequence 18 (genes listed for only part of it):
1. Uroporphyrinogen III <=> Precorrin 2. 2 S-Adenosyl-L-methionine + Uroporphyrinogen III <=> 2 S-Adenosyl-L-homocysteine + Precorrin 2 (R03194, EC 2.1.1.107). Catalysed by uroporphyrinogen III methyltransferase / synthase: CE91St28_12110.
2. Precorrin 2 <=> Sirohydrochlorin. Reaction R03947. No gene is listed for this step.
3. Sirohydrochlorin <=> Cobalt-sirohydrochlorin. Sirohydrochlorin + Cobalt ion <=> Cobalt-sirohydrochlorin + 2 H+ (R05807, EC 4.99.1.3). Catalysed by sirohydrochlorin cobaltochelatase: CE91St28_11970.
4. Cobalt-sirohydrochlorin <=> Cobalt-factor III. Cobalt-sirohydrochlorin + S-Adenosyl-L-methionine <=> Cobalt-factor III + S-Adenosyl-L-homocysteine (R05808, EC 2.1.1.151). Catalysed by precorrin-2/cobalt-factor-2 C20-methyltransferase: CE91St28_12010.
5. Cobalt-factor III <=> Cobalt-precorrin 4. S-Adenosyl-L-methionine + Cobalt-factor III + Reduced acceptor <=> S-Adenosyl-L-homocysteine + Cobalt-precorrin 4 + Acceptor (R11580, EC 2.1.1.272). Catalysed by precorrin-3B C17-methyltransferase / cobalt-factor III methyltransferase: CE91St28_12080.
6. Cobalt-precorrin 4 <=> Cobalt-precorrin 5A. Cobalt-precorrin 4 + S-Adenosyl-L-methionine <=> Cobalt-precorrin 5A + S-Adenosyl-L-homocysteine (R05810, EC 2.1.1.271). Catalysed by precorrin-4/cobalt-precorrin-4 C11-methyltransferase: CE91St28_12060.
7. Cobalt-precorrin 5A <=> Cobalt-precorrin 5B. Cobalt-precorrin 5A + H2O <=> Cobalt-precorrin 5B + Acetaldehyde (R07772, EC 3.7.1.12). Catalysed by cobalt-precorrin 5A hydrolase: CE91St28_12070.
8. Cobalt-precorrin 5B <=> Cobalt-precorrin 6. Cobalt-precorrin 5B + S-Adenosyl-L-methionine <=> Cobalt-precorrin 6 + S-Adenosyl-L-homocysteine (R07773, EC 2.1.1.195). Catalysed by cobalt-precorrin-5B (C1)-methyltransferase: cbiD (CE91St28_12040).
9. Cobalt-precorrin 6 <=> Cobalt-dihydro-precorrin 6. Cobalt-precorrin 6 + NADH + H+ <=> Cobalt-dihydro-precorrin 6 + NAD+ (R05812, EC 1.3.1.106). Catalysed by precorrin-6A/cobalt-precorrin-6A reductase: CE91St28_12090.
10. Cobalt-dihydro-precorrin 6 <=> Cobalt-precorrin 7. Cobalt-dihydro-precorrin 6 + S-Adenosyl-L-methionine <=> Cobalt-precorrin 7 + S-Adenosyl-L-homocysteine + CO2 (R07774, EC 2.1.1.196). Catalysed by precorrin-6B C5,15-methyltransferase / cobalt-precorrin-6B C5,C15-methyltransferase: CE91St28_12050.
11. Cobalt-precorrin 7 <=> Cobalt-precorrin 8. Cobalt-precorrin 7 + S-Adenosyl-L-methionine <=> Cobalt-precorrin 8 + S-Adenosyl-L-homocysteine (R07775, EC 2.1.1.289). Catalysed by precorrin-6B C5,15-methyltransferase / cobalt-precorrin-6B C5,C15-methyltransferase: CE91St28_12050.
12. Cobalt-precorrin 8 <=> Cobyrinate (R05814, EC 5.4.99.60). Catalysed by precorrin-8X/cobalt-precorrin-8 methylmutase: cbiC (CE91St28_12030).
13. Cobyrinate <=> Cob(II)yrinate a,c diamide. Cobyrinate + 2 L-Glutamine + 2 ATP + 2 H2O <=> Cob(II)yrinate a,c diamide + 2 L-Glutamate + 2 ADP + 2 Orthophosphate (R05815, EC 6.3.5.11). Catalysed by cobyrinic acid a,c-diamide synthase: CE91St28_12130.

Reaction sequence 19:
1. 5-Phospho-alpha-D-ribose 1-diphosphate + L-Glutamine <=> 5-Phosphoribosylamine. 5-Phosphoribosylamine + Diphosphate + L-Glutamate <=> L-Glutamine + 5-Phospho-alpha-D-ribose 1-diphosphate + H2O (R01072, EC 2.4.2.14). Catalysed by amidophosphoribosyltransferase: CE91St28_00530.

This pathway is Metabolic pathways - Pyramidobacter piscolens.
KEGG pathway ppio01100
Class: Pathway map
